Naphthalene degradation - Shigella flexneri 301 (serotype 2a)
KEGG pathway sfl00626
Organism: Shigella flexneri 301 (serotype 2a) (Prokaryotes > Bacteria > Enterobacteria > Shigella)
Derived from the reference map by orthology, which does not show that the pathway is active here.
Class: Metabolism > Xenobiotics biodegradation and metabolism

Reactions
- 1-Hydroxymethylnaphthalene => 1-Naphthaldehyde. 1-Hydroxymethylnaphthalene + NAD+ <=> 1-Naphthaldehyde + NADH + H+ (R06917, EC 1.1.1.1). Catalysed by acetaldehyde dehydrogenase / alcohol dehydrogenase: adhE (SF1240); alcohol dehydrogenase, propanol-preferring: adhP (SF1747); alcohol dehydrogenase: yiaY (SF3627).
- (2-Naphthyl)methanol => 2-Naphthaldehyde. (2-Naphthyl)methanol + NAD+ <=> 2-Naphthaldehyde + NADH + H+ (R06927, EC 1.1.1.1). Catalysed by acetaldehyde dehydrogenase / alcohol dehydrogenase: adhE; alcohol dehydrogenase, propanol-preferring: adhP; alcohol dehydrogenase: yiaY.
